Nitrobacter winogradskyi Nb-255 SEED model (ModelSEED/ProjectNotebooks): KDO2-Lipid A biosynthesis
Organism: Nitrobacter winogradskyi
9 reactions and 8 genes.

1. (R)-3-Hydroxytetradecanoly-[acyl-carrier-protein]:UDP-N-acetyl- (rxn06729), EC 2.3.1.129
   UDP-N-acetylglucosamine + HMA → UDP-3-O-(beta-hydroxymyristoyl)-N-acetylglucosamine + ACP  (cytosol)
   Genes: peg.2040

2. UDP-3-O-acetylglucosamine deacetylase (rxn03146), EC 3.5.1.-
   H2O + UDP-3-O-(beta-hydroxymyristoyl)-N-acetylglucosamine ⇌ Acetate + UDP-3-O-(beta-hydroxymyristoyl)-D-glucosamine  (cytosol)
   Genes: peg.1761

3. UDP-3-O-(3-hydroxymyristoyl)glucosamine acyltransferase (rxn06723), EC 2.3.1.-
   UDP-3-O-(beta-hydroxymyristoyl)-D-glucosamine + HMA → H+ + UDP-2,3-bis(3-hydroxytetradecanoyl)glucosamine + ACP  (cytosol)
   Genes: peg.2042

4. UDP-2,3-bis(3-hydroxytetradecanoyl)-beta-D-glucosamine:2,3-bis-(3- (rxn03159), EC 2.4.1.182
   UDP-2,3-bis(3-hydroxytetradecanoyl)glucosamine + Lipid X ⇌ UDP + Lipid A disaccharide  (cytosol)
   Genes: peg.2038

5. ATP:2,3,2',3'-tetrakis(3-hydroxytetradecanoyl)-D-glucosaminyl-beta- (rxn03181), EC 2.7.1.130
   ATP + Lipid A disaccharide ⇌ ADP + Lipid IV(A)  (cytosol)
   Genes: peg.2457

6. 3-deoxy-D-manno-octulosonic acid transferase (rxn03182), EC 2.-.-.-
   CMP-KDO + Lipid IV(A) ⇌ CMP + KDO-lipid IV(A)  (cytosol)
   Genes: peg.2458

7. 3-deoxy-D-manno-octulosonic acid transferase (rxn03439), EC 2.-.-.-
   CMP-KDO + KDO-lipid IV(A) ⇌ CMP + kdo2-lipid iva  (cytosol)
   Genes: peg.2458

8. 2-Dehydro-3-deoxy-D-octonate-8-phosphate (rxn02331), EC 2.5.1.55
   H2O + Phosphoenolpyruvate + D-Arabinose5-phosphate → Phosphate + H+ + 3-Deoxy-D-manno-octulosonate8-phosphate  (cytosol)
   Genes: peg.1885

9. CTP:3-deoxy-D-manno-octulosonate cytidylyltransferase (rxn02405), EC 2.7.7.38
   CTP + KDO → PPi + CMP-KDO  (cytosol)
   Genes: peg.755

Genes: peg.2040, peg.2457, peg.1885, peg.755, peg.2458, peg.1761, peg.2038, peg.2042